# Lysine Biosynthesis (SMP0382063)

Organism: Schlesneria paludicola DSM 18645
Category: Metabolite Pathway / Metabolic
Propagated by homology from SMP0000794

## Description
Lysine is biosynthesized from L-aspartic acid. L-Aspartic acid can be incorporated into the cell through various methods: C4 dicarboxylate/orotate:H+ symporter, glutamate/aspartate:H+ symporter GltP, dicarboxylate transporter, C4 dicarboxylate/C4 monocarboxylate transporter DauA, and glutamate/aspartate ABC transporter. L-Aspartic acid is phosphorylated by an ATP-driven aspartate kinase resulting in ADP and L-aspartyl-4-phosphate. L-Aspartyl-4-phosphate is then dehydrogenated through an NADPH-driven aspartate semialdehyde dehydrogenase resulting in a release of phosphate, NADP, and L-aspartic 4-semialdehyde (involved in methionine biosynthesis). L-Aspartic 4-semialdehyde interacts with a pyruvic acid through a 4-hydroxy-tetrahydrodipicolinate synthase resulting in a release of hydrogen ion, water, and (2S,4S)-4-hydroxy-2,3,4,5-tetrahydrodipicolinate. The latter compound is then reduced by an NADPH-driven 4-hydroxy-tetrahydrodipicolinate reductase resulting in a release of water, NADP, and (S)-2,3,4,5-tetrahydrodipicolinate, This compound interacts with succinyl-CoA and water through a tetrahydrodipicolinate succinylase resulting in a release of coenzyme A and N-succinyl-2-amino-6-ketopimelate. This compound interacts with L-glutamic acid through an N-succinyldiaminopimelate aminotransferase resulting in oxoglutaric acid and N-succinyl-L,L-2,6-diaminopimelate. The latter compound is then desuccinylated by reacting with water through an N-succinyl-L-diaminopimelate desuccinylase resulting in a succinic acid and L,L-diaminopimelate. This compound is then isomerized through a diaminopimelate epimerase resulting in a meso-diaminopimelate (involved in peptidoglycan biosynthesis I). This compound is then decarboxylated by a diaminopimelate decarboxylase resulting in a release of carbon dioxide and L-lysine. L-Lysine is then incorporated into the lysine degradation pathway. Lysine also regulates its own biosynthesis by repressing dihydrodipicolinate synthase and also by repressing lysine-sensitive aspartokinase 3. Diaminopielate is a precursor for lysine as well as other cell wall components. Synthesis of lysine starts by converting L-aspartic acid (L-aspartate) to L-Aspartyl-4-phosphate by aspartate kinase. L-Aspartyl-4-phosphate transforms to form L-aspartic 4-semialdehyde (L-aspartate semialdehyde) by aspartate semialdehyde dehydrogenase with NADPH. L-aspartic 4-semialdehyde can start the metabolic pathway of synthesis of methionine as well as synthesis of threonine. Aspartate kinase can be regulated by its end product: L-Lysine.